Organism: Rattus norvegicus
Category: Metabolic
Propagated by homology from PW020640

## Description
A triglyceride (TG, triacylglycerol, TAG, or triacylglyceride) is an ester derived from glycerol and three fatty acids. Triglycerides are the main constituents of body fat in humans and other animals, as well as vegetable fat. They are also present in the blood to enable the bidirectional transference of adipose fat and blood glucose from the liver, and are a major component of human skin oils (Wikipedia). De novo biosynthesis of triglycerides is also known as the phosphatidic acid pathway, and it is mainly associated with the liver and adipose tissue. All membrane-localized enzymes are coloured dark green in the image. First, dihydroxyacetone phosphate (or glycerone phosphate) from glycolysis is used by the cytosolic enzyme glycerol-3-phosphate dehydrogenase [NAD(+)] to synthesize sn-glycerol 3-phosphate. Second, the mitochondrial outer membrane enzyme glycerol-3-phosphate acyltransferase esterifies an acyl-group to the sn-1 position of sn-glycerol 3-phosphate to form 1-acyl-sn-glycerol 3-phosphate (lysophosphatidic acid or LPA). The next three steps are localized to the endoplasmic reticulum membrane. The enzyme 1-acyl-sn-glycerol-3-phosphate acyltransferase converts LPA into phosphatidic acid (1,2-diacyl-sn-glycerol 3-phosphate) by esterifying an acyl-group to the sn-2 position of the glycerol backbone. Next, magnesium-dependent phosphatidate phosphatase catalyzes the conversion of phosphatidic acid into diacylglycerol. Last, the enzyme diacylglycerol O-acyltransferase synthesizes triacylglycerol from diacylglycerol and a fatty acyl-CoA.

## Steps
1. NADH + Dihydroxyacetone phosphate + Hydrogen Ion => NAD + Glycerol 3-phosphate; catalysed by Glycerol-3-phosphate dehydrogenase [NAD(+)], cytoplasmic (Gpd1l)
2. Docosanoyl-CoA + Glycerol 3-phosphate => Coenzyme A + LPA(22:0/0:0); catalysed by Glycerol-3-phosphate acyltransferase 2, mitochondrial (Gpat2)
3. Transport: LPA(22:0/0:0) [Mitochondrial Outer Membrane] => LPA(22:0/0:0) [Endoplasmic Reticulum Membrane]
4. LPA(22:0/0:0) + Erucoyl-CoA => Coenzyme A + PA(22:0/22:1(13Z)); catalysed by 1-acylglycerol-3-phosphate O-acyltransferase 1
5. Water + PA(22:0/22:1(13Z)) => DG(22:0/22:1(13Z)/0:0) + Phosphate; catalysed by Lipin 2
6. Tetracosanoyl-CoA + DG(22:0/22:1(13Z)/0:0) => Coenzyme A + TG(22:0/22:1(13Z)/24:0); catalysed by Diacylglycerol O-acyltransferase (Dgat1)

## Linked pathways
Glycolysis via Dihydroxyacetone phosphate

## Proteins
Glycerol-3-phosphate dehydrogenase [NAD(+)] (Gpd1l, D3ZAP9); Glycerol-3-phosphate acyltransferase 2, mitochondrial (Gpat2, D3ZI76); 1-acylglycerol-3-phosphate O-acyltransferase 1; Lipin 2; Diacylglycerol O-acyltransferase 1 (Dgat1, Q9ERM3)

## Metabolites
Coenzyme A; DG(22:0/22:1(13Z)/0:0); Dihydroxyacetone phosphate; Docosanoyl-CoA; Erucoyl-CoA; Glycerol 3-phosphate; Hydrogen Ion; LPA(22:0/0:0); NAD; NADH; PA(22:0/22:1(13Z)); Phosphate; TG(22:0/22:1(13Z)/24:0); Tetracosanoyl-CoA; Water

Pathway: De Novo Triacylglycerol Biosynthesis TG(22:0/22:1(13Z)/24:0) (SMP0092275, PW093296)